Polyketide sugar unit biosynthesis - Aeromonas hydrophila subsp. hydrophila ATCC 7966
KEGG pathway aha00523
Organism: Aeromonas hydrophila subsp. hydrophila ATCC 7966 (Prokaryotes > Bacteria > other Gammaproteobacteria > Aeromonas)
Genes are placed on KEGG's reference pathway by orthology. The organism may not use every step.
Class: Metabolism > Metabolism of terpenoids and polyketides

## dTDP-L-Rha biosynthesis, Glc-1P => dTDP-L-Rha (module M00793, complete in this genome)
1) D-Glucose 1-phosphate => dTDP-glucose. dTTP + D-Glucose 1-phosphate <=> Diphosphate + dTDP-glucose (R02328, EC 2.7.7.24). Catalysed by glucose-1-phosphate thymidylyltransferase: rfbA (AHA_2906).
2) dTDP-glucose => dTDP-4-oxo-6-deoxy-D-glucose. dTDP-glucose <=> dTDP-4-oxo-6-deoxy-D-glucose + H2O (R06513, EC 4.2.1.46). Catalysed by dTDP-glucose 4,6-dehydratase: rfbB (AHA_2908).
3) dTDP-4-oxo-6-deoxy-D-glucose <=> dTDP-4-dehydro-beta-L-rhamnose (R06514, EC 5.1.3.13). Catalysed by dTDP-4-dehydrorhamnose 3,5-epimerase: rfbC-1 (AHA_2905), rfbC-2 (AHA_4164).
4) dTDP-4-dehydro-beta-L-rhamnose => dTDP-L-rhamnose. dTDP-L-rhamnose + NADP+ <=> dTDP-4-dehydro-beta-L-rhamnose + NADPH + H+ (R02777, EC 1.1.1.133). Catalysed by dTDP-4-dehydrorhamnose reductase: rfbD (AHA_2907).

## Modules complete in this genome
- dTDP-L-Rha biosynthesis, Glc-1P => dTDP-L-Rha (M00793)
